AGORA2 Enterococcus faecium E2071: Peptide metabolism
Organism: Enterococcus faecium E2071
18 reactions and 3 genes.

1. Hydrolysis of L-alanyl-L-aspartate (ALAASP1c), EC 3.4.11.23
   L-alanyl-L-aspartate + H2O <=> L-alanine + L-aspartate  (cytosol)
   Genes: OKC_RS09675 or OKC_RS09440 or OKC_RS16865
   MetaNetX MNXR63966

2. Hydrolysis of L-alanyl-L-glutamine (ALAGLN1c), EC 3.4.11.23
   L-alanyl-L-glutamine + H2O <=> L-alanine + L-glutamine  (cytosol)
   Genes: OKC_RS09675 or OKC_RS09440 or OKC_RS16865
   MetaNetX MNXR63967

3. Hydrolysis of L-alanyl-L-glutamate (ALAGLU1c), EC 3.4.11.23
   L-alanyl-L-glutamate + H2O <=> L-alanine + L-glutamate  (cytosol)
   Genes: OKC_RS09675 or OKC_RS09440 or OKC_RS16865
   MetaNetX MNXR46338

4. Hydrolysis of L-alanylglycine (ALAGLY1c), EC 3.4.11.23
   L-alanylglycine + H2O <=> L-alanine + Glycine  (cytosol)
   Genes: OKC_RS09675 or OKC_RS09440 or OKC_RS16865
   MetaNetX MNXR63968

5. Hydrolysis of L-alanyl-L-histidine (ALAHIS1c), EC 3.4.11.23
   L-alanyl-L-histidine + H2O <=> L-alanine + L-histidine  (cytosol)
   Genes: OKC_RS09675 or OKC_RS09440 or OKC_RS16865
   MetaNetX MNXR63969

6. Hydrolysis of L-alanyl-L-leucine (ALALEU1c), EC 3.4.11.23
   L-alanyl-L-leucine + H2O <=> L-alanine + L-leucine  (cytosol)
   Genes: OKC_RS09675 or OKC_RS09440 or OKC_RS16865
   MetaNetX MNXR14387

7. Hydrolysis of L-alanyl-L-threonine (ALATHR1c), EC 3.4.11.23
   L-alanyl-L-threonine + H2O <=> L-alanine + L-threonine  (cytosol)
   Genes: OKC_RS09675 or OKC_RS09440 or OKC_RS16865
   MetaNetX MNXR80879

8. Hydrolysis of L-methionyl-L-alanine (METALA1c), EC 3.4.11.23
   H2O + L-methionyl-L-alanine <=> L-alanine + L-methionine  (cytosol)
   Genes: OKC_RS09675 or OKC_RS09440 or OKC_RS16865
   MetaNetX MNXR80876

9. Hydrolysis of Glycyl-L-methionine (GLYMET1c), EC 3.4.11.23
   Glycyl-L-methionine + H2O <=> Glycine + L-methionine  (cytosol)
   Genes: OKC_RS09675 or OKC_RS09440 or OKC_RS16865
   MetaNetX MNXR63965

10. Hydrolysis of Glycyl-L-asparagine (GLYASN1c), EC 3.4.11.23
   Glycyl-L-asparagine + H2O <=> L-asparagine + Glycine  (cytosol)
   Genes: OKC_RS09675 or OKC_RS09440 or OKC_RS16865
   MetaNetX MNXR63971

11. Hydrolysis of Glycyl-L-aspartate (GLYASP1c), EC 3.4.11.23
   Glycyl-L-aspartate + H2O <=> L-aspartate + Glycine  (cytosol)
   Genes: OKC_RS09675 or OKC_RS09440 or OKC_RS16865
   MetaNetX MNXR63975

12. Hydrolysis of Glycyl-L-glutamine (GLYGLN1c), EC 3.4.11.23
   Glycyl-L-glutamine + H2O <=> L-glutamine + Glycine  (cytosol)
   Genes: OKC_RS09675 or OKC_RS09440 or OKC_RS16865
   MetaNetX MNXR63972

13. Hydrolysis of Glycyl-L-glutamate (GLYGLU1c), EC 3.4.11.23
   Glycyl-L-glutamate + H2O <=> L-glutamate + Glycine  (cytosol)
   Genes: OKC_RS09675 or OKC_RS09440 or OKC_RS16865
   MetaNetX MNXR63973

14. Hydrolysis of Glycylleucine (GLYLEUHYDROc), EC 3.4.11.2
   Glycylleucine + H2O <=> Glycine + L-leucine  (cytosol)
   Genes: OKC_RS09675 or OKC_RS09440 or OKC_RS16865
   MetaNetX MNXR100349

15. Hydrolysis of Glycylphenylalanine (GLYPHEHYc), EC 3.4.11.2
   Glycylphenylalanine + H2O <=> Glycine + L-phenylalanine  (cytosol)
   Genes: OKC_RS09675 or OKC_RS09440 or OKC_RS16865
   MetaNetX MNXR100357

16. Hydrolysis of Prolylglycine (GLYPROPRO1c), EC 3.4.13.18
   Glycylproline + H2O <=> Glycine + L-proline  (cytosol)
   Genes: OKC_RS09675 or OKC_RS09440 or OKC_RS16865
   MetaNetX MNXR100360

17. Hydrolysis of Glycyl-L-tyrosine (GLYTYR1c), EC 3.4.11.23
   Glycyl-L-tyrosine + H2O <=> Glycine + L-tyrosine  (cytosol)
   Genes: OKC_RS09675 or OKC_RS09440 or OKC_RS16865
   MetaNetX MNXR29607

18. Gly-Cys aminopeptidase (AMPTASEGC)
   Gly-Cys + H2O => L-cysteine + Glycine  (cytosol)
   Genes: OKC_RS09675 or OKC_RS09440 or OKC_RS16865
   MetaNetX MNXR29604